blankName (saracardoso/Metabolic_Models): Glycerolipid metabolism
Organism: Homo sapiens
74 reactions and 66 genes.

reaction | equation | compartment | EC | gene rule | PMID
MAR00453 | glyceraldehyde + H+ + NADPH -> glycerol + NADP+ | cytosol | 1.1.1.1, 1.1.1.2, 1.1.1.21, 1.1.1.72 | AKR1B1 or AKR1A1 or ADH6 or ADH1A or ADH7 or ADH1B or ADH5 or AKR1B10 or ADH4 or ADH1C | 11716357, 6753936, 6815419, 8916913, 9693960 Closed in the default model.
MAR00456 | glyceraldehyde + H2O + NAD+ -> glycerate + 2 H+ + NADH | cytosol | 1.2.1.3 | ALDH3A2 or ALDH2 or ALDH1B1 or ALDH9A1 or ALDH7A1 | 12705826, 170276, 6189823, 6285247, 8155713 Closed in the default model.
MAR00458 | glycerol + NADP+ -> glyceraldehyde + H+ + NADPH | mitochondria | 1.1.1.1, 1.1.1.2, 1.1.1.21, 1.1.1.72 | AKR1B1 or AKR1A1 or ADH6 or ADH1A or ADH7 or ADH1B or ADH5 or AKR1B10 or ADH4 or ADH1C | 11716357, 6753936, 6815419, 8916913, 9693960
MAR00459 | glyceraldehyde + H2O + NAD+ -> glycerate + 2 H+ + NADH | mitochondria | 1.2.1.3 | ALDH3A2 or ALDH2 or ALDH1B1 or ALDH9A1 or ALDH7A1 | 12705826, 170276, 6189823, 6285247, 8155713
MAR00486 | lauroyl-CoA + sn-glycerol-3-phosphate -> 1-acylglycerol-3P-laur + CoA | cytosol | 2.3.1.15 | GPAM or GPAT3 or GPAT4 or GPAT2 | 12573444, 17170135, 17389595
MAR00487 | sn-glycerol-3-phosphate + tridecanoyl-CoA -> 1-acylglycerol-3P-tridec + CoA | cytosol | 2.3.1.15 | GPAM or GPAT3 or GPAT4 or GPAT2 | 12573444, 17170135, 17389595
MAR00488 | myristoyl-CoA + sn-glycerol-3-phosphate -> 1-acylglycerol-3P-myrist + CoA | cytosol | 2.3.1.15 | GPAM or GPAT3 or GPAT4 or GPAT2 | 12573444, 17170135, 17389595
MAR00489 | (9E)-tetradecenoyl-CoA + sn-glycerol-3-phosphate -> 1-acylglycerol-3P-9-tetrade + CoA | cytosol | 2.3.1.15 | GPAM or GPAT3 or GPAT4 or GPAT2 | 12573444, 17170135, 17389595
MAR00490 | (7Z)-tetradecenoyl-CoA + sn-glycerol-3-phosphate -> 1-acylglycerol-3P-7-tetrade + CoA | cytosol | 2.3.1.15 | GPAM or GPAT3 or GPAT4 or GPAT2 | 12573444, 17170135, 17389595
MAR00491 | 5-tetradecenoyl-CoA + sn-glycerol-3-phosphate -> 1-acylglycerol-3P-5-tetrade + CoA | cytosol | 2.3.1.15 | GPAM or GPAT3 or GPAT4 or GPAT2 | 12573444, 17170135, 17389595
MAR00492 | pentadecanoyl-CoA + sn-glycerol-3-phosphate -> 1-acylglycerol-3P-pentade + CoA | cytosol | 2.3.1.15 | GPAM or GPAT3 or GPAT4 or GPAT2 | 12573444, 17170135, 17389595
MAR00493 | palmitoyl-CoA + sn-glycerol-3-phosphate -> 1-acylglycerol-3P-palm + CoA | cytosol | 2.3.1.15 | GPAM or GPAT3 or GPAT4 or GPAT2 | 12573444, 17170135, 17389595
MAR00494 | palmitoleoyl-CoA + sn-glycerol-3-phosphate -> 1-acylglycerol-3P-palmn + CoA | cytosol | 2.3.1.15 | GPAM or GPAT3 or GPAT4 or GPAT2 | 12573444, 17170135, 17389595
MAR00495 | 7-hexadecenoyl-CoA + sn-glycerol-3-phosphate -> 1-acylglycerol-3P-7-hexade + CoA | cytosol | 2.3.1.15 | GPAM or GPAT3 or GPAT4 or GPAT2 | 12573444, 17170135, 17389595
MAR00496 | heptadecanoyl-CoA + sn-glycerol-3-phosphate -> 1-acylglycerol-3P-heptade + CoA | cytosol | 2.3.1.15 | GPAM or GPAT3 or GPAT4 or GPAT2 | 12573444, 17170135, 17389595
MAR00497 | (10Z)-heptadecenoyl-CoA + sn-glycerol-3-phosphate -> 1-acylglycerol-3P-10-heptade + CoA | cytosol | 2.3.1.15 | GPAM or GPAT3 or GPAT4 or GPAT2 | 12573444, 17170135, 17389595
MAR00498 | 9-heptadecenoyl-CoA + sn-glycerol-3-phosphate -> 1-acylglycerol-3P-9-heptade + CoA | cytosol | 2.3.1.15 | GPAM or GPAT3 or GPAT4 or GPAT2 | 12573444, 17170135, 17389595
MAR00499 | sn-glycerol-3-phosphate + stearoyl-CoA -> 1-acylglycerol-3P-stea + CoA | cytosol | 2.3.1.15 | GPAM or GPAT3 or GPAT4 or GPAT2 | 12573444, 17170135, 17389595
MAR00500 | (13Z)-octadecenoyl-CoA + sn-glycerol-3-phosphate -> 1-acylglycerol-3P-13-octade + CoA | cytosol | 2.3.1.15 | GPAM or GPAT3 or GPAT4 or GPAT2 | 12573444, 17170135, 17389595
MAR00501 | cis-vaccenoyl-CoA + sn-glycerol-3-phosphate -> 1-acylglycerol-3P-cis-vac + CoA | cytosol | 2.3.1.15 | GPAM or GPAT3 or GPAT4 or GPAT2 | 12573444, 17170135, 17389595
MAR00502 | oleoyl-CoA + sn-glycerol-3-phosphate -> 1-acylglycerol-3P-ol + CoA | cytosol | 2.3.1.15 | GPAM or GPAT3 or GPAT4 or GPAT2 | 12573444, 17170135, 17389595
MAR00503 | (9E)-octadecenoyl-CoA + sn-glycerol-3-phosphate -> 1-acylglycerol-3P-9-octade + CoA | cytosol | 2.3.1.15 | GPAM or GPAT3 or GPAT4 or GPAT2 | 12573444, 17170135, 17389595
MAR00504 | (7Z)-octadecenoyl-CoA + sn-glycerol-3-phosphate -> 1-acylglycerol-3P-7-octade + CoA | cytosol | 2.3.1.15 | GPAM or GPAT3 or GPAT4 or GPAT2 | 12573444, 17170135, 17389595
MAR00505 | (6Z,9Z)-octadecadienoyl-CoA + sn-glycerol-3-phosphate -> 1-acylglycerol-3P-6,9-octa + CoA | cytosol | 2.3.1.15 | GPAM or GPAT3 or GPAT4 or GPAT2 | 12573444, 17170135, 17389595
MAR00506 | nonadecanoyl-CoA + sn-glycerol-3-phosphate -> 1-acylglycerol-3P-nanode + CoA | cytosol | 2.3.1.15 | GPAM or GPAT3 or GPAT4 or GPAT2 | -
MAR00507 | eicosanoyl-CoA + sn-glycerol-3-phosphate -> 1-acylglycerol-3P-eico + CoA | cytosol | 2.3.1.15 | GPAM or GPAT3 or GPAT4 or GPAT2 | 12573444, 17170135, 17389595
MAR00508 | (13Z)-eicosenoyl-CoA + sn-glycerol-3-phosphate -> 1-acylglycerol-3P-13-eicose + CoA | cytosol | 2.3.1.15 | GPAM or GPAT3 or GPAT4 or GPAT2 | 12573444, 17170135, 17389595
MAR00509 | (11Z)-eicosenoyl-CoA + sn-glycerol-3-phosphate -> 1-acylglycerol-3P-11-eico + CoA | cytosol | 2.3.1.15 | GPAM or GPAT3 or GPAT4 or GPAT2 | 12573444, 17170135, 17389595
MAR00510 | 9-eicosenoyl-CoA + sn-glycerol-3-phosphate -> 1-acylglycerol-3P-9-eicose + CoA | cytosol | 2.3.1.15 | GPAM or GPAT3 or GPAT4 or GPAT2 | 12573444, 17170135, 17389595
MAR00511 | (8Z,11Z)-eicosadienoyl-CoA + sn-glycerol-3-phosphate -> 1-acylglycerol-3P-8,11-eico + CoA | cytosol | 2.3.1.15 | GPAM or GPAT3 or GPAT4 or GPAT2 | 12573444, 17170135, 17389595
MAR00512 | (5Z,8Z,11Z)-eicosatrienoyl-CoA + sn-glycerol-3-phosphate -> 1-acylglycerol-3P-5,8,11-eico + CoA | cytosol | 2.3.1.15 | GPAM or GPAT3 or GPAT4 or GPAT2 | 12573444, 17170135, 17389595
MAR00513 | heneicosanoyl-CoA + sn-glycerol-3-phosphate -> 1-acylglycerol-3P-heneico + CoA | cytosol | 2.3.1.15 | GPAM or GPAT3 or GPAT4 or GPAT2 | -
MAR00514 | docosanoyl-CoA + sn-glycerol-3-phosphate -> 1-acylglycerol-3P-docosa + CoA | cytosol | 2.3.1.15 | GPAM or GPAT3 or GPAT4 or GPAT2 | 12573444, 17170135, 17389595
MAR00515 | (13Z)-docosenoyl-CoA + sn-glycerol-3-phosphate -> 1-acylglycerol-3P-13-docose + CoA | cytosol | 2.3.1.15 | GPAM or GPAT3 or GPAT4 or GPAT2 | 12573444, 17170135, 17389595
MAR00516 | (11Z)-docosenoyl-CoA + sn-glycerol-3-phosphate -> 1-acylglycerol-3P-11-docose + CoA | cytosol | 2.3.1.15 | GPAM or GPAT3 or GPAT4 or GPAT2 | 12573444, 17170135, 17389595
MAR00517 | sn-glycerol-3-phosphate + tricosanoyl-CoA -> 1-acylglycerol-3P-trico + CoA | cytosol | 2.3.1.15 | GPAM or GPAT3 or GPAT4 or GPAT2 | 12573444, 17170135, 17389595
MAR00518 | sn-glycerol-3-phosphate + tetracosanoyl-CoA -> 1-acylglycerol-3P-tetraco + CoA | cytosol | 2.3.1.15 | GPAM or GPAT3 or GPAT4 or GPAT2 | 12573444, 17170135, 17389595
MAR00519 | (15Z)-tetracosenoyl-CoA + sn-glycerol-3-phosphate -> 1-acylglycerol-3P-15-tetra + CoA | cytosol | 2.3.1.15 | GPAM or GPAT3 or GPAT4 or GPAT2 | 12573444, 17170135, 17389595
MAR00520 | hexacosanoyl-CoA + sn-glycerol-3-phosphate -> 1-acylglycerol-3P-hexacosa + CoA | cytosol | 2.3.1.15 | GPAM or GPAT3 or GPAT4 or GPAT2 | 12573444, 17170135, 17389595
MAR00521 | hexacosenoyl-CoA + sn-glycerol-3-phosphate -> 1-acylglycerol-3P-hexecose + CoA | cytosol | 2.3.1.15 | GPAM or GPAT3 or GPAT4 or GPAT2 | 12573444, 17170135, 17389595
MAR00522 | linolenoyl-CoA + sn-glycerol-3-phosphate -> 1-acylglycerol-3P-linolen + CoA | cytosol | 2.3.1.15 | GPAM or GPAT3 or GPAT4 or GPAT2 | 12573444, 17170135, 17389595
MAR00523 | (6Z,9Z,12Z,15Z)-octadecatetraenoyl-CoA + sn-glycerol-3-phosphate -> 1-acylglycerol-3P-6,9,12,15-octa + CoA | cytosol | 2.3.1.15 | GPAM or GPAT3 or GPAT4 or GPAT2 | 12573444, 17170135, 17389595
MAR00524 | (8Z,11Z,14Z,17Z)-eicosatetraenoyl-CoA + sn-glycerol-3-phosphate -> 1-acylglycerol-3P-8,11,14,17-eico + CoA | cytosol | 2.3.1.15 | GPAM or GPAT3 or GPAT4 or GPAT2 | 12573444, 17170135, 17389595
MAR00525 | (5Z,8Z,11Z,14Z,17Z)-eicosapentaenoyl-CoA + sn-glycerol-3-phosphate -> 1-acylglycerol-3P-5,8,11,14,17-eico + CoA | cytosol | 2.3.1.15 | GPAM or GPAT3 or GPAT4 or GPAT2 | 12573444, 17170135, 17389595
MAR00526 | (7Z,10Z,13Z,16Z,19Z)-docosapentaenoyl-CoA + sn-glycerol-3-phosphate -> 1-acylglycerol-3P-7,10,13,16,19-docosa + CoA | cytosol | 2.3.1.15 | GPAM or GPAT3 or GPAT4 or GPAT2 | 12573444, 17170135, 17389595
MAR00527 | (9Z,12Z,15Z,18Z,21Z)-tetracosapentaenoyl-CoA + sn-glycerol-3-phosphate -> 1-acylglycerol-3P-9,12,15,18,21-tetra + CoA | cytosol | 2.3.1.15 | GPAM or GPAT3 or GPAT4 or GPAT2 | 12573444, 17170135, 17389595
MAR00528 | (6Z,9Z,12Z,15Z,18Z,21Z)-tetracosahexaenoyl-CoA + sn-glycerol-3-phosphate -> 1-acylglycerol-3P-6,9,12,15,18,21-tetra + CoA | cytosol | 2.3.1.15 | GPAM or GPAT3 or GPAT4 or GPAT2 | 12573444, 17170135, 17389595
MAR00529 | (4Z,7Z,10Z,13Z,16Z,19Z)-docosahexaenoyl-CoA + sn-glycerol-3-phosphate -> 1-acylglycerol-3P-4,7,10,13,16,19-doco + CoA | cytosol | 2.3.1.15 | GPAM or GPAT3 or GPAT4 or GPAT2 | 12573444, 17170135, 17389595
MAR00530 | (11Z,14Z,17Z)-eicosatrienoyl-CoA + sn-glycerol-3-phosphate -> 1-acylglycerol-3P-11,14,17-eico + CoA | cytosol | 2.3.1.15 | GPAM or GPAT3 or GPAT4 or GPAT2 | 12573444, 17170135, 17389595
MAR00531 | 13,16,19-docosatrienoyl-CoA + sn-glycerol-3-phosphate -> 1-acylglycerol-3P-13,16,19-doco + CoA | cytosol | 2.3.1.15 | GPAM or GPAT3 or GPAT4 or GPAT2 | 12573444, 17170135, 17389595
MAR00532 | 10,13,16,19-docosatetraenoyl-CoA + sn-glycerol-3-phosphate -> 1-acylglycerol-3P-10,13,16,19-doco + CoA | cytosol | 2.3.1.15 | GPAM or GPAT3 or GPAT4 or GPAT2 | 12573444, 17170135, 17389595
MAR00533 | 12,15,18,21-tetracosatetraenoyl-CoA + sn-glycerol-3-phosphate -> 1-acylglycerol-3P-12,15,18,21-tetra + CoA | cytosol | 2.3.1.15 | GPAM or GPAT3 or GPAT4 or GPAT2 | 12573444, 17170135, 17389595
MAR00534 | linoleoyl-CoA + sn-glycerol-3-phosphate -> 1-acylglycerol-3P-lin + CoA | cytosol | 2.3.1.15 | GPAM or GPAT3 or GPAT4 or GPAT2 | 12573444, 17170135, 17389595
MAR00535 | gamma-linolenoyl-CoA + sn-glycerol-3-phosphate -> 1-acylglycerol-3P-gamma-lin + CoA | cytosol | 2.3.1.15 | GPAM or GPAT3 or GPAT4 or GPAT2 | 12573444, 17170135, 17389595
MAR00536 | dihomo-gamma-linolenoyl-CoA + sn-glycerol-3-phosphate -> 1-acylglycerol-3P-dihomo-gamma + CoA | cytosol | 2.3.1.15 | GPAM or GPAT3 or GPAT4 or GPAT2 | 12573444, 17170135, 17389595
MAR00537 | arachidonyl-CoA + sn-glycerol-3-phosphate -> 1-acylglycerol-3P-arach + CoA | cytosol | 2.3.1.15 | GPAM or GPAT3 or GPAT4 or GPAT2 | 12573444, 17170135, 17389595
MAR00538 | (7Z,10Z,13Z,16Z)-docosatetraenoyl-CoA + sn-glycerol-3-phosphate -> 1-acylglycerol-3P-7,10,13,16-docosa + CoA | cytosol | 2.3.1.15 | GPAM or GPAT3 or GPAT4 or GPAT2 | 12573444, 17170135, 17389595
MAR00539 | (9Z,12Z,15Z,18Z)-tetracosatetraenoyl-CoA + sn-glycerol-3-phosphate -> 1-acylglycerol-3P-9,12,15,18-tetraco + CoA | cytosol | 2.3.1.15 | GPAM or GPAT3 or GPAT4 or GPAT2 | 12573444, 17170135, 17389595
MAR00540 | (6Z,9Z,12Z,15Z,18Z)-tetracosapentaenoyl-CoA + sn-glycerol-3-phosphate -> 1-acylglycerol-3P-6,9,12,15,18-tetraco + CoA | cytosol | 2.3.1.15 | GPAM or GPAT3 or GPAT4 or GPAT2 | 12573444, 17170135, 17389595
MAR00541 | (4Z,7Z,10Z,13Z,16Z)-docosapentaenoyl-CoA + sn-glycerol-3-phosphate -> 1-acylglycerol-3P-4,7,10,13,16-docosa + CoA | cytosol | 2.3.1.15 | GPAM or GPAT3 or GPAT4 or GPAT2 | 12573444, 17170135, 17389595
MAR00542 | (11Z,14Z)-eicosadienoyl-CoA + sn-glycerol-3-phosphate -> 1-acylglycerol-3P-11,14-eicosa + CoA | cytosol | 2.3.1.15 | GPAM or GPAT3 or GPAT4 or GPAT2 | 12573444, 17170135, 17389595
MAR00543 | (13Z,16Z)-docosadienoyl-CoA + sn-glycerol-3-phosphate -> 1-acylglycerol-3P-13,16-docosa + CoA | cytosol | 2.3.1.15 | GPAM or GPAT3 or GPAT4 or GPAT2 | 12573444, 17170135, 17389595
MAR00544 | 10,13,16-docosatrienoyl-CoA + sn-glycerol-3-phosphate -> 1-acylglycerol-3P-10,13,16-docosa + CoA | cytosol | 2.3.1.15 | GPAM or GPAT3 or GPAT4 or GPAT2 | 12573444, 17170135, 17389595
MAR00673 | 1-acylglycerol-LD-TG1 pool + ATP -> ADP + H+ + 1-acylglycerol-3P pool | cytosol | 2.7.1.94 | AGK | - Closed in the default model.
MAR00588 | 1-acylglycerol-3P pool + acyl-CoA pool -> CoA + phosphatidate-LD-TAG pool | cytosol | 2.3.1.51 | ABHD5 or AGPAT4 or MBOAT2 or AGPAT5 or AGPAT3 or AGPAT2 or MBOAT1 or LCLAT1 or AGPAT1 | 16620771 Closed in the default model.
MAR00596 | H2O + phosphatidate-LD-TAG pool -> 1,2-diacylglycerol-LD-TAG pool + Pi | cytosol | 3.1.3.4 | PLPP1 or LPIN2 or PLPPR2 or PLPPR4 or PLPPR3 or LPIN3 or LPIN1 or PLPP2 or PLPP5 or PLPP3 or PLPP4 | 15258914, 8403799 Closed in the default model.
MAR00674 | 1-acylglycerol-LD-PC pool + ATP -> ADP + H+ + 1-acylglycerol-3P pool | cytosol | 2.7.1.94 | AGK | - Closed in the default model.
MAR00675 | 1-acylglycerol-LD-PE pool + ATP -> ADP + H+ + 1-acylglycerol-3P pool | cytosol | 2.7.1.94 | AGK | - Closed in the default model.
MAR00676 | 1-acylglycerol-LD-PS pool + ATP -> ADP + H+ + 1-acylglycerol-3P pool | cytosol | 2.7.1.94 | AGK | - Closed in the default model.
MAR00677 | 1-acylglycerol-LD-PI pool + ATP -> ADP + H+ + 1-acylglycerol-3P pool | cytosol | 2.7.1.94 | AGK | - Closed in the default model.
MAR00678 | 1-acylglycerol-LD-SM pool + ATP -> ADP + H+ + 1-acylglycerol-3P pool | cytosol | 2.7.1.94 | AGK | - Closed in the default model.
MAR04296 | ethanolamine-phosphate + H2O -> acetaldehyde + H+ + NH3 + Pi | cytosol | 4.2.3.2 | ETNPPL | 5498429 Closed in the default model.
MAR04390 | DHAP + H2O -> glycerone + Pi | extracellular | 3.1.3.1 | ALPL or ALPP or ALPG or ALPI | 1730777, 3042787 Closed in the default model.
MAR05254 | H2O + PC-LD pool -> 2-lysolecithin pool + H+ + fatty acid pool | lysosome | 3.1.1.4 | PLA2G10 or PLA2G3 or PLA2G4C or PLA2G4A or PLA2G2D or PLA2G12A or PLA2G5 or PLA2G12B or PLA2G2F or PLA2G4D or PLB1 or PLA2G4F or JMJD7-PLA2G4B or PLA2G1B or PLAAT3 or PLA2G6 or PLA2G2C or PLA2G4E or PLA2G2A or PLA2G2E or PLA2G4B | 11275266, 14744027, 7356635 Closed in the default model.

Genes: AKR1B1, AKR1A1, ADH6, ADH1A, ADH7, ADH1B, ADH5, AKR1B10, ADH4, ADH1C, ALDH3A2, ALDH2, ALDH1B1, ALDH9A1, ALDH7A1, GPAM, GPAT3, GPAT4, GPAT2, ABHD5, AGPAT4, MBOAT2, AGPAT5, AGPAT3, AGPAT2, MBOAT1, LCLAT1, AGPAT1, PLPP1, LPIN2, PLPPR2, PLPPR4, PLPPR3, LPIN3, LPIN1, PLPP2, PLPP5, PLPP3, PLPP4, AGK, ETNPPL, ALPL, ALPP, ALPG, ALPI, PLA2G10, PLA2G3, PLA2G4C, PLA2G4A, PLA2G2D, PLA2G12A, PLA2G5, PLA2G12B, PLA2G2F, PLA2G4D, PLB1, PLA2G4F, JMJD7-PLA2G4B, PLA2G1B, PLAAT3, PLA2G6, PLA2G2C, PLA2G4E, PLA2G2A, PLA2G2E, PLA2G4B